Peptidoglycan biosynthesis in Lactobacillus delbrueckii
Subsystem of Lactobacillus delbrueckii ZN7a-9 (Tjmoutinho/Lactobacillus), a genome-scale metabolic model of Lactobacillus delbrueckii. It holds 7 reactions and 6 genes.
The model file names no subsystems; reactions are grouped by the subsystem or pathway that their identifiers have in BiGG, VMH, KEGG or MetaCyc, so a group may be only a fragment of its pathway.

1. UDP-N-acetylmuramoyl-L-alanyl-D-glutamate:L-lysine gamma-ligase (ADP-forming) (rxn02009_c), EC 6.3.2.7
   ATP + L-Lysine + UDP-N-acetylmuramoyl-L-alanyl-D-glutamate ⇌ ADP + Phosphate + H+ + UDP-N-acetylmuramoyl-L-alanyl-D-glutamyl-L-lysine  (cytosol)
   Genes: 1217420_._3_._peg_._1032

2. Undecaprenyl-diphosphate phosphohydrolase (rxn03901_c), EC 3.6.1.27
   H2O + Bactoprenyl diphosphate → Phosphate + 2 H+ + Undecaprenylphosphate  (cytosol)
   Genes: 1217420_._3_._peg_._1386 or 1217420_._3_._peg_._249

3. UDPMurAc(oyl-L-Ala-D-gamma-Glu-L-Lys-D-Ala-D-Ala):undecaprenyl-phosphate phospho-N-acetylmuramoyl-pentapeptide-transferase (rxn03903_c), EC 2.7.8.13
   Undecaprenylphosphate + UDPMurAc(oyl-L-Ala-D-gamma-Glu-L-Lys-D-Ala-D-Ala) ⇌ UMP + MurAc(oyl-L-Ala-D-gamma-Glu-L-Lys-D-Ala-D-Ala)-diphospho- undecaprenol  (cytosol)
   Genes: 1217420_._3_._peg_._951

4. UDP-N-acetylmuramoyl-L-alanyl-gamma-D-glutamyl-meso-2,6-diaminopimeloyl-D-alanyl-D-alanine:undecaprenyl-phosphate phospho-N-acetylmuramoyl-pentapeptide-transferase (rxn03904_c), EC 2.7.8.13
   Undecaprenylphosphate + UDP-N-acetylmuramoyl-L-alanyl-D-glutamyl-6-carboxy-L-lysyl-D-alanyl- D-alanine ⇌ UMP + Undecaprenyl-diphospho-N-acetylmuramoyl-L-alanyl-D-glutamyl-meso-2-6-diaminopimeloyl-D-alanyl-D-alanine  (cytosol)
   Genes: 1217420_._3_._peg_._951

5. UDP-N-acetyl-D-glucosamine:undecaprenyl-diphospho-N-acetylmuramoyl-L-alanyl-gamma-D-glutamyl-meso-2,6-diaminopimeloyl-D-alanyl-D-alanine 4-beta-N-acetylglucosaminlytransferase (rxn03408_c), EC 2.4.1.227
   UDP-N-acetylglucosamine + Undecaprenyl-diphospho-N-acetylmuramoyl-L-alanyl-D-glutamyl-meso-2-6-diaminopimeloyl-D-alanyl-D-alanine ⇌ UDP + Undecaprenyl-diphospho-N-acetylmuramoyl--N-acetylglucosamine-L-ala-D-glu-meso-2-6-diaminopimeloyl-D-ala-D-ala  (cytosol)
   Genes: 1217420_._3_._peg_._949

6. UDP-N-acetyl-D-glucosamine:N-acetyl-alpha-D-muramyl(oyl-L-Ala-gamma-D-Glu-L-Lys-D-Ala-D-Ala)-diphosphoundecaprenol 4-beta-N-acetylglucosaminlytransferase (rxn03933_c), EC 2.4.1.227
   UDP-N-acetylglucosamine + MurAc(oyl-L-Ala-D-gamma-Glu-L-Lys-D-Ala-D-Ala)-diphospho- undecaprenol ⇌ UDP + Undecaprenyl-diphospho-N-acetylmuramoyl-(N-acetylglucosamine)-L-alanyl-gamma-D-glutamyl-L-lysyl-D-alanyl-D-alanine  (cytosol)
   Genes: 1217420_._3_._peg_._949

7. Undecaprenyl-diphospho-N-acetylmuramoyl-(N-acetylglucosamine)-L-alanyl-gamma-D-glutamyl-L-lysyl-D-alanyl-D-alanine:ammonia ligase (ADP-forming) (rxn03407_c), EC 6.3.5.-
   ATP + NH3 + Undecaprenyl-diphospho-N-acetylmuramoyl-(N-acetylglucosamine)-L-alanyl-gamma-D-glutamyl-L-lysyl-D-alanyl-D-alanine → ADP + Phosphate + H+ + Undecaprenyl-diphospho-N-acetylmuramoyl-(N-acetylglucosamine)-L-alanyl-D-isoglutaminyl-L-lysyl-D-alanyl-D-alanine  (cytosol)
   Genes: 1217420_._3_._peg_._1039